# Cardiolipin Biosynthesis CL(13:0/18:0/i-22:0/i-24:0) (SMP0269981)

Organism: Mus musculus
Category: Metabolite Pathway / Metabolic

## Description
Cardiolipin (CL) is an important component of the inner mitochondrial membrane where it constitutes about 20% of the total lipid composition. It is essential for the optimal function of numerous enzymes that are involved in mitochondrial energy metabolism (Wikipedia). Cardiolipin biosynthesis occurs mainly in the mitochondria, but there also exists an alternative synthesis route for CDP-diacylglycerol that takes place in the endoplasmic reticulum. This second route may supplement this pathway. All membrane-localized enzymes are coloured dark green in the image. First, dihydroxyacetone phosphate (or glycerone phosphate) from glycolysis is used by the cytosolic enzyme glycerol-3-phosphate dehydrogenase [NAD(+)] to synthesize sn-glycerol 3-phosphate. Second, the mitochondrial outer membrane enzyme glycerol-3-phosphate acyltransferase esterifies an acyl-group to the sn-1 position of sn-glycerol 3-phosphate to form 1-acyl-sn-glycerol 3-phosphate (lysophosphatidic acid or LPA). Third, the enzyme 1-acyl-sn-glycerol-3-phosphate acyltransferase converts LPA into phosphatidic acid (PA or 1,2-diacyl-sn-glycerol 3-phosphate) by esterifying an acyl-group to the sn-2 position of the glycerol backbone. PA is then transferred to the inner mitochondrial membrane to continue cardiolipin synthesis. Fourth, magnesium-dependent phosphatidate cytidylyltransferase catalyzes the conversion of PA into CDP-diacylglycerol. Fifth, CDP-diacylglycerol--glycerol-3-phosphate 3-phosphatidyltransferase synthesizes phosphatidylglycerophosphate (PGP). Sixth, phosphatidylglycerophosphatase and protein-tyrosine phosphatase dephosphorylates PGP to form phosphatidylglycerol (PG). Last, cardiolipin synthase catalyzes the synthesis of cardiolipin by transferring a phosphatidyl group from a second CDP-diacylglycerol to PG. It requires a divalent metal cation cofactor.

## References
PMID 3027100, PMID 3755721, PMID 3015943, PMID 1721057, PMID 16682971, PMID 16141072